One subsystem of model_spneumoniaeR6 (BioSystemsUM/biomeneco), a genome-scale metabolic model of an organism or community that the file does not name: 11 reactions and 15 genes.

1. ATP+L-Aspartate=>ADP+4-Phospho-L-aspartate, EC 2.7.2.4
   L-Aspartate + ATP -> 4-Phospho-L-aspartate + ADP  (inlasmic)
   Genes: lysC
   KEGG R00480

2. 4-Phospho-L-aspartate+NADPH+H+=>L-Aspartate4-semialdehyde+Orthophosphate+NADP+, EC 1.2.1.11
   H+ + 4-Phospho-L-aspartate + NADPH -> NADP+ + L-Aspartate 4-semialdehyde + Orthophosphate  (inlasmic)
   Genes: asd
   KEGG R02291

3. L-Aspartate4-semialdehyde+NADPH+H+=>L-Homoserine+NADP+, EC 1.1.1.3
   H+ + L-Aspartate 4-semialdehyde + NADPH -> L-Homoserine + NADP+  (inlasmic)
   Genes: hom
   KEGG R01775

4. ATP+L-Homoserine=>ADP+O-Phospho-L-homoserine, EC 2.7.1.39
   L-Homoserine + ATP -> O-Phospho-L-homoserine + ADP  (inlasmic)
   Genes: thrB
   KEGG R01771

5. O-Phospho-L-homoserine+H2O=>L-Threonine+Orthophosphate, EC 4.2.3.1
   H2O + O-Phospho-L-homoserine -> Orthophosphate + L-Threonine  (inlasmic)
   Genes: thrC
   KEGG R01466

6. L-Threonine=>2-Oxobutanoate+NH3, EC 4.3.1.19
   L-Threonine -> NH3 + 2-Oxobutanoate  (inlasmic)
   Genes: ilvA
   KEGG R00996

7. L-Aspartate4-semialdehyde+NADH+H+=>L-Homoserine+NAD+, EC 1.1.1.3
   NADH + H+ + L-Aspartate 4-semialdehyde -> L-Homoserine + NAD+  (inlasmic)
   Genes: hom
   KEGG R01773

8. 5,10-Methylenetetrahydrofolate+Glycine+H2O=>Tetrahydrofolate+L-Serine, EC 2.1.2.1
   H2O + 5,10-Methylenetetrahydrofolate + Glycine -> Tetrahydrofolate + L-Serine  (inlasmic)
   Genes: glyA
   KEGG R00945

9. L-Serine=>Pyruvate+NH3, EC 4.3.1.17, 4.3.1.19
   L-Serine -> NH3 + Pyruvate  (inlasmic)
   Genes: spr0404 or spr0410 or sdaB or sdaA or ilvA
   KEGG R00220

10. L-Serine+Indoleglycerolphosphate=>L-Tryptophan+D-Glyceraldehyde3-phosphate+H2O, EC 4.2.1.20
   Indoleglycerol phosphate + L-Serine -> H2O + L-Tryptophan + D-Glyceraldehyde 3-phosphate  (inlasmic)
   Genes: (trpA and trpB) or trpB
   KEGG R02722

11. 2-Phospho-D-glycerate<=>3-Phospho-D-glycerate, EC 5.4.2.1
   2-Phospho-D-glycerate <-> 3-Phospho-D-glycerate  (inlasmic)
   Genes: gpmB or gpmB or gpmA
   KEGG R01518

Genes: thrB, lysC, thrC, asd, glyA, hom, ilvA, spr0404, spr0410, sdaB, sdaA, gpmB, gpmA, trpA, trpB

Subsystem: Glycine, serine and threonine metabolism